Cardiolipin Biosynthesis CL(11:0/a-15:0/17:0/22:0) (SMP0260526)

Organism: Mus musculus
Category: Metabolite Pathway / Metabolic

Description:
Cardiolipin (CL) is an important component of the inner mitochondrial membrane where it constitutes about 20% of the total lipid composition. It is essential for the optimal function of numerous enzymes that are involved in mitochondrial energy metabolism (Wikipedia). Cardiolipin biosynthesis occurs mainly in the mitochondria, but there also exists an alternative synthesis route for CDP-diacylglycerol that takes place in the endoplasmic reticulum. This second route may supplement this pathway. All membrane-localized enzymes are coloured dark green in the image. First, dihydroxyacetone phosphate (or glycerone phosphate) from glycolysis is used by the cytosolic enzyme glycerol-3-phosphate dehydrogenase [NAD(+)] to synthesize sn-glycerol 3-phosphate. Second, the mitochondrial outer membrane enzyme glycerol-3-phosphate acyltransferase esterifies an acyl-group to the sn-1 position of sn-glycerol 3-phosphate to form 1-acyl-sn-glycerol 3-phosphate (lysophosphatidic acid or LPA). Third, the enzyme 1-acyl-sn-glycerol-3-phosphate acyltransferase converts LPA into phosphatidic acid (PA or 1,2-diacyl-sn-glycerol 3-phosphate) by esterifying an acyl-group to the sn-2 position of the glycerol backbone. PA is then transferred to the inner mitochondrial membrane to continue cardiolipin synthesis. Fourth, magnesium-dependent phosphatidate cytidylyltransferase catalyzes the conversion of PA into CDP-diacylglycerol. Fifth, CDP-diacylglycerol--glycerol-3-phosphate 3-phosphatidyltransferase synthesizes phosphatidylglycerophosphate (PGP). Sixth, phosphatidylglycerophosphatase and protein-tyrosine phosphatase dephosphorylates PGP to form phosphatidylglycerol (PG). Last, cardiolipin synthase catalyzes the synthesis of cardiolipin by transferring a phosphatidyl group from a second CDP-diacylglycerol to PG. It requires a divalent metal cation cofactor.

References:
PMID 3027100, PMID 3755721, PMID 3015943, PMID 1721057, PMID 16682971, PMID 16141072